# De Novo Triacylglycerol Biosynthesis TG(22:0/i-21:0/18:0) (SMP0036747, PW037649)

Organism: Homo sapiens
Category: Metabolic

## Summary
A triglyceride (TG, triacylglycerol, TAG, or triacylglyceride) is an ester derived from glycerol and three fatty acids. Triglycerides are the main constituents of body fat in humans and other animals, as well as vegetable fat. They are also present in the blood to enable the bidirectional transference of adipose fat and blood glucose from the liver, and are a major component of human skin oils. (Wikipedia) De novo biosynthesis of triglycerides is also known as the phosphatidic acid pathway, and it is mainly associated with the liver and adipose tissue. All membrane-localized enzymes are coloured dark green in the image. First, dihydroxyacetone phosphate (or glycerone phosphate) from glycolysis is used by the cytosolic enzyme glycerol-3-phosphate dehydrogenase [NAD(+)] to synthesize sn-glycerol 3-phosphate. Second, the mitochondrial outer membrane enzyme glycerol-3-phosphate acyltransferase esterifies an acyl-group to the sn-1 position of sn-glycerol 3-phosphate to form 1-acyl-sn-glycerol 3-phosphate (lysophosphatidic acid or LPA). The next three steps are localized to the endoplasmic reticulum membrane. The enzyme 1-acyl-sn-glycerol-3-phosphate acyltransferase converts LPA into phosphatidic acid (1,2-diacyl-sn-glycerol 3-phosphate) by esterifying an acyl-group to the sn-2 position of the glycerol backbone. Next, magnesium-dependent phosphatidate phosphatase catalyzes the conversion of phosphatidic acid into diacylglycerol. Last, the enzyme diacylglycerol O-acyltransferase synthesizes triacylglycerol from diacylglycerol and a fatty acyl-CoA.

## Proteins
Glycerol-3-phosphate acyltransferase 1, mitochondrial (GPAM, Q9HCL2); Glycerol-3-phosphate dehydrogenase [NAD(+)], cytoplasmic (GPD1, P21695); 1-acyl-sn-glycerol-3-phosphate acyltransferase alpha (AGPAT1, Q99943); Diacylglycerol O-acyltransferase 1 (DGAT1, O75907); Phosphatidate phosphatase LPIN1 (LPIN1, Q14693)

## Metabolites
Coenzyme A; DG(22:0/i-21:0/0:0); Dihydroxyacetone phosphate; Docosanoyl-CoA; Glycerol 3-phosphate; Hydrogen Ion; Isoheneicosanoyl-CoA; LPA(22:0/0:0); NAD; NADH; PA(22:0/i-21:0); Phosphate; Stearoyl-CoA; TG(22:0/i-21:0/18:0); Water

## Reactions
1. NADH + Dihydroxyacetone phosphate + Hydrogen Ion => NAD + Glycerol 3-phosphate; catalysed by Glycerol-3-phosphate dehydrogenase [NAD(+)], cytoplasmic (GPD1)
2. Docosanoyl-CoA + Glycerol 3-phosphate => Coenzyme A + LPA(22:0/0:0); catalysed by Glycerol-3-phosphate acyltransferase 1, mitochondrial (GPAM)
3. Isoheneicosanoyl-CoA + LPA(22:0/0:0) => Coenzyme A + PA(22:0/i-21:0); catalysed by 1-acyl-sn-glycerol-3-phosphate acyltransferase alpha (AGPAT1)
4. Water + PA(22:0/i-21:0) => DG(22:0/i-21:0/0:0) + Phosphate; catalysed by Phosphatidate phosphatase LPIN1 (LPIN1)
5. Stearoyl-CoA + DG(22:0/i-21:0/0:0) => Coenzyme A + TG(22:0/i-21:0/18:0); catalysed by Diacylglycerol O-acyltransferase 1 (DGAT1)

## Linked pathways
Glycolysis via Dihydroxyacetone phosphate

## References
PMID 18238778, PMID 21873652, PMID 16214399, PMID 8944226, PMID 24549054, PMID 7772607, PMID 14702039, PMID 17974005